De Novo Triacylglycerol Biosynthesis TG(a-25:0/22:0/i-15:0) (SMP0039074, PW039978)

Organism: Homo sapiens
Category: Metabolic

Description
A triglyceride (TG, triacylglycerol, TAG, or triacylglyceride) is an ester derived from glycerol and three fatty acids. Triglycerides are the main constituents of body fat in humans and other animals, as well as vegetable fat. They are also present in the blood to enable the bidirectional transference of adipose fat and blood glucose from the liver, and are a major component of human skin oils. (Wikipedia) De novo biosynthesis of triglycerides is also known as the phosphatidic acid pathway, and it is mainly associated with the liver and adipose tissue. All membrane-localized enzymes are coloured dark green in the image. First, dihydroxyacetone phosphate (or glycerone phosphate) from glycolysis is used by the cytosolic enzyme glycerol-3-phosphate dehydrogenase [NAD(+)] to synthesize sn-glycerol 3-phosphate. Second, the mitochondrial outer membrane enzyme glycerol-3-phosphate acyltransferase esterifies an acyl-group to the sn-1 position of sn-glycerol 3-phosphate to form 1-acyl-sn-glycerol 3-phosphate (lysophosphatidic acid or LPA). The next three steps are localized to the endoplasmic reticulum membrane. The enzyme 1-acyl-sn-glycerol-3-phosphate acyltransferase converts LPA into phosphatidic acid (1,2-diacyl-sn-glycerol 3-phosphate) by esterifying an acyl-group to the sn-2 position of the glycerol backbone. Next, magnesium-dependent phosphatidate phosphatase catalyzes the conversion of phosphatidic acid into diacylglycerol. Last, the enzyme diacylglycerol O-acyltransferase synthesizes triacylglycerol from diacylglycerol and a fatty acyl-CoA.

Reactions
1. NADH + Dihydroxyacetone phosphate + Hydrogen Ion => NAD + Glycerol 3-phosphate; enzyme: Glycerol-3-phosphate dehydrogenase [NAD(+)], cytoplasmic (GPD1)
2. Anteisopentacosanoyl-CoA + Glycerol 3-phosphate => Coenzyme A + LPA(a-25:0/0:0); enzyme: Glycerol-3-phosphate acyltransferase 1, mitochondrial (GPAM)
3. LPA(a-25:0/0:0) + Docosanoyl-CoA => Coenzyme A + PA(a-25:0/22:0); enzyme: 1-acyl-sn-glycerol-3-phosphate acyltransferase alpha (AGPAT1)
4. Water + PA(a-25:0/22:0) => Phosphate + DG(a-25:0/22:0/0:0); enzyme: Phosphatidate phosphatase LPIN1 (LPIN1)
5. Isopentadecanoyl-CoA + DG(a-25:0/22:0/0:0) => Coenzyme A + TG(a-25:0/22:0/i-15:0); enzyme: Diacylglycerol O-acyltransferase 1 (DGAT1)

Linked pathways
Glycolysis via Dihydroxyacetone phosphate

Proteins
Glycerol-3-phosphate acyltransferase 1, mitochondrial (GPAM, Q9HCL2); Glycerol-3-phosphate dehydrogenase [NAD(+)], cytoplasmic (GPD1, P21695); 1-acyl-sn-glycerol-3-phosphate acyltransferase alpha (AGPAT1, Q99943); Diacylglycerol O-acyltransferase 1 (DGAT1, O75907); Phosphatidate phosphatase LPIN1 (LPIN1, Q14693)

Metabolites
Anteisopentacosanoyl-CoA; Coenzyme A; DG(a-25:0/22:0/0:0); Dihydroxyacetone phosphate; Docosanoyl-CoA; Glycerol 3-phosphate; Hydrogen Ion; Isopentadecanoyl-CoA; LPA(a-25:0/0:0); NAD; NADH; PA(a-25:0/22:0); Phosphate; TG(a-25:0/22:0/i-15:0); Water

References
PMID 18238778, PMID 21873652, PMID 16214399, PMID 8944226, PMID 24549054, PMID 7772607, PMID 14702039, PMID 17974005